Alanine and Aspartate Metabolism in Achromobacter xylosoxidans
Subsystem of Achromobacter xylosoxidans GCA_002083165.2 (cristalzucsd/Achromobacter_xylosoxidans), a genome-scale metabolic model of Achromobacter xylosoxidans. It holds 9 reactions and 8 genes.
The model file names no subsystems; reactions are grouped by the subsystem or pathway that their identifiers have in BiGG, VMH, KEGG or MetaCyc, so a group may be only a fragment of its pathway.

reaction | equation | compartment | EC | gene rule | PMID
ALAR: Alanine racemase | L-Alanine ⇌ D-Alanine | cytoplasm | 5.1.1.1 | G_PNL93965__46__1 or G_PNL96620__46__1 | -
DAAD: D-Amino acid dehydrogenase | H2O + D-Alanine + FAD → FADH2 + Ammonium + Pyruvate | cytoplasm | 1.4.99.1 | G_PNL97680__46__1 | -
ALATA_L: L-alanine transaminase | 2-Oxoglutarate + L-Alanine ⇌ L-Glutamate + Pyruvate | cytoplasm | 2.6.1.2 | G_PNL98561__46__1 | -
ASPTA: Aspartate transaminase | 2-Oxoglutarate + L-Aspartate ⇌ L-Glutamate + Oxaloacetate | cytoplasm | 2.6.1.1 | G_PNL96764__46__1 or G_PNL96764__46__1 | -
ASNNpp: L-asparaginase | H2O + L-Asparagine → Ammonium + L-Aspartate | periplasm | 3.5.1.38, 3.5.5.4, 3.5.1.1 | G_PNL94696__46__1 | -
ASPT: L-aspartase | L-Aspartate → Ammonium + Fumarate | cytoplasm | 4.3.1.1 | G_PNL99311__46__1 | -
ASNN: L-asparaginase | H2O + L-Asparagine → L-Aspartate + Ammonium | cytoplasm | 3.5.1.38, 3.5.5.4, 3.5.1.1 | G_PNL94696__46__1 | -
ASNS2: Asparagine synthetase | L-Aspartate + Ammonium + ATP → H+ + Diphosphate + AMP + L-Asparagine | cytoplasm | 6.3.1.1, 6.3.5.4 | G_PNL95350__46__1 | -
ASNS1: Asparagine synthase (glutamine-hydrolysing) | L-Aspartate + ATP + L-Glutamine + H2O → H+ + Diphosphate + L-Glutamate + AMP + L-Asparagine | cytoplasm | 6.3.5.4 | G_PNL95350__46__1 | -

Genes: G_PNL93965__46__1, G_PNL96620__46__1, G_PNL98561__46__1, G_PNL96764__46__1, G_PNL99311__46__1, G_PNL94696__46__1, G_PNL95350__46__1, G_PNL97680__46__1